gimme_rna_output (diCenzo-GC/Tn-Core): Inositol phosphate metabolism
Organism: an organism or community that the file does not name
5 reactions and 7 genes.
The model file names no subsystems; reactions are grouped by the subsystem or pathway that their identifiers have in BiGG, VMH, KEGG or MetaCyc, so a group may be only a fragment of its pathway.

- 2-Inosose => H2O + DKDI in the cytosol. 2,4,6/3,5-Pentahydroxycyclohexanone hydro-lyase (EC 4.2.1.44), encoded by smc00433. PROTEIN_ASSOCIATION:iolE;KEGG_RID:R05659;PROTEIN_CLASS:4.2.1.44 Closed in the default model.
- H2O + DKDI => H+ + 5-Deoxy glucuronic acid in the cytosol. rxn12147 (EC 3.7.1.-, 3.7.1.22), encoded by smc01166. PROTEIN_ASSOCIATION:iolD;KEGG_RID:R08603 Closed in the default model.
- 5-Deoxy glucuronic acid => DKH in the cytosol. rxn12146 (EC 5.3.1.-), encoded by smc00432. PROTEIN_ASSOCIATION:iolB;KEGG_RID:R08503 Closed in the default model.
- H2O + Inositol 1-phosphate => H+ + Phosphate + L-Inositol in the cytosol. myo-Inositol 1-phosphate phosphahydrolase (EC 3.1.3.25), encoded by smc03994 or smb20362 or smb20159 or smb20150. PROTEIN_ASSOCIATION:(suhB or smb20362 or smb20159 or smb20150);KEGG_RID:R01185;PROTEIN_CLASS:3.1.3.25 Closed in the default model.
- DKHP <=> Glycerone-phosphate + 3-Oxopropanoate in the cytosol. 5-Dehydro-2-deoxy-D-glyconate-6-phosphate (EC 4.1.2.29), encoded by unknown gene. PROTEIN_ASSOCIATION:Unknown;PROTEIN_CLASS:4.1.2.29